One subsystem of model_1 (rafaefarrukh/BSc_Thesis), a genome-scale metabolic model of an organism or community that the file does not name: 3 reactions and 4 genes.
The model file names no subsystems; reactions are grouped by the subsystem or pathway that their identifiers have in BiGG, VMH, KEGG or MetaCyc, so a group may be only a fragment of its pathway.

reaction | equation | compartment | EC | gene rule | PMID
Fatty acid  CoA ligase  hexadecanoate | ATP + CoA + Hexadecanoate (n-C16:0) -> AMP + Palmitoyl-CoA (n-C16:0CoA) + Diphosphate | cytosol | 6.2.1.3 | BHNFPM_01655 or BHNFPM_02506 or BHNFPM_03170 or BHNFPM_04383 | -
Fatty acid  CoA ligase  hexadecenoate | ATP + CoA + Hexadecenoate (n-C16:1) -> AMP + Hexadecenoyl-CoA (n-C16:1CoA) + Diphosphate | cytosol | - | BHNFPM_01655 or BHNFPM_02506 or BHNFPM_03170 or BHNFPM_04383 | -
Fatty acid  CoA ligase  octadecenoate | ATP + CoA + Octadecenoate (n-C18:1) -> AMP + Octadecenoyl-CoA (n-C18:1CoA) + Diphosphate | cytosol | - | BHNFPM_01655 or BHNFPM_02506 or BHNFPM_03170 or BHNFPM_04383 | -

Subsystem: Fatty acid activation